Ubiquinone and other terpenoid-quinone biosynthesis in Cutibacterium acnes HL002PA2
Subsystem of AGORA2 Cutibacterium acnes HL002PA2, a genome-scale metabolic model of Cutibacterium acnes HL002PA2, version 2.01. It holds 20 reactions and 9 genes.

- 2-Demethylmenaquinol 8 + S-Adenosyl-L-methionine → S-Adenosyl-L-homocysteine + H+ + Menaquinol 8 in the cytosol. S-adenosylmethione:2-demthylmenaquinole methyltransferase (menaquinone 8) (EC 2.1.1.163), no gene assigned.
- 2-Demethylmenaquinone 8 + S-Adenosyl-L-methionine ⇌ S-Adenosyl-L-homocysteine + H+ + Menaquinone 8 in the cytosol. S-adenosylmethione:2-demthylmenaquinone methyltransferase (menaquinone 8), encoded by 765116.3.47.peg.
- chorismate → 4-hydroxybenzoate + Pyruvate in the cytosol. Chorismate pyruvate lyase (EC 4.1.3.40), no gene assigned.
- 4-hydroxybenzoate + all-trans-Octaprenyl diphosphate → 3-Octaprenyl-4-hydroxybenzoate + Diphosphate in the cytosol. Hydroxybenzoate octaprenyltransferase (EC 2.5.1.39), no gene assigned.
- 3-Octaprenyl-4-hydroxybenzoate + H+ → 2-Octaprenylphenol + CO2 in the cytosol. Octaprenyl-hydroxybenzoate decarboxylase (EC 4.1.1.-), no gene assigned.
- 2-Octaprenylphenol + 2 ATP + 3 H2O + NAD+ → 2-Octaprenyl-6-hydroxyphenol + 2 ADP + 3 H+ + NADH + 2 phosphate in the cytosol. 2-Octaprenylphenol hydroxylase (anaerobic), no gene assigned.
- 2-Octaprenyl-6-hydroxyphenol + S-Adenosyl-L-methionine → 2-Octaprenyl-6-methoxyphenol + S-Adenosyl-L-homocysteine + H+ in the cytosol. 2-octaprenyl-6-hydroxyphenol methylase (EC 2.1.1.222, 2.1.1.64), no gene assigned.
- 2-Octaprenyl-6-methoxyphenol + 2 ATP + 3 H2O + NAD+ → 2-Octaprenyl-6-methoxy-1,4-benzoquinol + 2 ADP + 3 H+ + NADH + 2 phosphate in the cytosol. 2-octaprenyl-6-methoxyphenol hydroxylase (anaerobic) (EC 1.14.13.-), no gene assigned.
- 2-Octaprenyl-6-methoxy-1,4-benzoquinol + S-Adenosyl-L-methionine → 2-Octaprenyl-3-methyl-6-methoxy- 1,4-benzoquinol + S-Adenosyl-L-homocysteine + H+ in the cytosol. 2-Octaprenyl-6-methoxy-benzoquinol methylase (EC 2.1.1.201), no gene assigned.
- 2-Octaprenyl-3-methyl-6-methoxy- 1,4-benzoquinol + 2 ATP + 3 H2O + NAD+ → 2-Octaprenyl-3-methyl-5-hydroxy-6-methoxy-1,4-benzoquinol + 2 ADP + 3 H+ + NADH + 2 phosphate in the cytosol. 2-Octaprenyl-3-methyl-6-methoxy-1,4-benzoquinol hydroxylase (anaerobic) (EC 1.14.13.-), no gene assigned.
- 2-Octaprenyl-3-methyl-5-hydroxy-6-methoxy-1,4-benzoquinol + S-Adenosyl-L-methionine → S-Adenosyl-L-homocysteine + H+ + Ubiquinol-8 in the cytosol. 3-Dimethylubiquinonol 3-methyltransferase (EC 2.1.1.64), no gene assigned.
- chorismate ⇌ Isochorismate in the cytosol. isochorismate synthase (EC 5.4.99.6), encoded by 765116.3.2057.peg.
- 2-Oxoglutarate + H+ + Isochorismate → 2-Succinyl-5-enolpyruvyl-6-hydroxy-3-cyclohexene-1-carboxylate + CO2 in the cytosol. 2-succinyl-5-enolpyruvyl-6-hydroxy-3-cyclohexene-1-carboxylic-acid synthase (EC 2.2.1.9), encoded by 765116.3.2058.peg.
- 2-Succinyl-5-enolpyruvyl-6-hydroxy-3-cyclohexene-1-carboxylate → 2-Succinyl-6-hydroxy-2,4-cyclohexadiene-1-carboxylate + Pyruvate in the cytosol. 2-succinyl-6-hydroxy-2,4-cyclohexadiene-1-carboxylate synthase (EC 4.2.99.20), no gene assigned.
- 2-Succinyl-6-hydroxy-2,4-cyclohexadiene-1-carboxylate → H2O + o-Succinylbenzoate in the cytosol. O-succinylbenzoate-CoA synthase (EC 4.2.1.-), encoded by 765116.3.2059.peg.
- ATP + CoA + o-Succinylbenzoate → AMP + Diphosphate + O-Succinylbenzoyl-CoA in the cytosol. o-succinylbenzoate-CoA ligase (EC 6.2.1.26), encoded by 765116.3.2055.peg.
- H+ + O-Succinylbenzoyl-CoA → 1,4-Dihydroxy-2-naphthoyl-CoA + H2O in the cytosol. 1,4-dihydroxy-2-naphthoyl-CoA synthase, encoded by HMPREF9614_RS01625.
- 1,4-Dihydroxy-2-naphthoyl-CoA + H2O → CoA + 1,4-Dihydroxy-2-naphthoate + H+ in the cytosol. 1,4-dihydroxy-2-naphthoyl-CoA hydrolase, encoded by 765116.3.2178.peg.
- 1,4-Dihydroxy-2-naphthoate + all-trans-Octaprenyl diphosphate → 2-Demethylmenaquinone 8 + CO2 + H+ + Diphosphate in the cytosol. 1,4-dihydroxy-2-naphthoate octaprenyltransferase, encoded by 765116.3.39.peg.
- O-Succinylbenzoyl-CoA → CoA + 1,4-Dihydroxy-2-naphthoate in the cytosol. naphthoate synthase (EC 4.1.3.36), encoded by 765116.3.2054.peg.

Genes: 765116.3.47.peg, 765116.3.39.peg, HMPREF9614_RS01625, 765116.3.2057.peg, 765116.3.2178.peg, 765116.3.2054.peg, 765116.3.2058.peg, 765116.3.2055.peg, 765116.3.2059.peg